# 2-Oxocarboxylic acid metabolism - Brucella suis bv. 1
KEGG pathway bsf01210
Organism: Brucella suis bv. 1 (Prokaryotes > Bacteria > Alphaproteobacteria > Brucella)
The steps and any description are KEGG's general ones. This genome's genes are matched to them by orthology.
Class: Pathway map

[Citrate cycle, first carbon oxidation, oxaloacetate => 2-oxoglutarate (module M00010, complete in this genome)]
Step 1: Oxaloacetate + Acetyl-CoA => Citrate. Citrate + CoA <=> Acetyl-CoA + H2O + Oxaloacetate (R00351, EC 2.3.3.1). Catalysed by citrate synthase: gltA (BSS2_I1117).
Step 2: Citrate => Isocitrate. Citrate <=> cis-Aconitate + H2O (R01325, EC 4.2.1.3). Catalysed by aconitate hydratase: acnA (BSS2_I0091). Then: Isocitrate <=> cis-Aconitate + H2O (R01900, EC 4.2.1.3). Catalysed by aconitate hydratase: acnA. Alternatively: Citrate <=> Isocitrate (R01324, EC 4.2.1.3). Catalysed by aconitate hydratase: acnA.
Step 3: Isocitrate => 2-Oxoglutarate. Isocitrate + NADP+ <=> Oxalosuccinate + NADPH + H+ (R01899, EC 1.1.1.42). Catalysed by isocitrate dehydrogenase: BSS2_I1167. Then: Oxalosuccinate <=> 2-Oxoglutarate + CO2 (R00268, EC 1.1.1.42). Catalysed by isocitrate dehydrogenase: BSS2_I1167. Alternatively: Isocitrate + NADP+ <=> 2-Oxoglutarate + CO2 + NADPH + H+ (R00267, EC 1.1.1.42). Catalysed by isocitrate dehydrogenase: BSS2_I1167.

[Ornithine biosynthesis, glutamate => ornithine (module M00028, complete in this genome)]
Step 1: L-Glutamate => N-Acetyl-L-glutamate. Acetyl-CoA + L-Glutamate <=> CoA + N-Acetyl-L-glutamate (R00259, EC 2.3.1.1). Catalysed by glutamate N-acetyltransferase / amino-acid N-acetyltransferase: argJ (BSS2_I1877).
Step 2: N-Acetyl-L-glutamate => N-Acetyl-L-glutamate 5-phosphate. ATP + N-Acetyl-L-glutamate <=> ADP + N-Acetyl-L-glutamate 5-phosphate (R02649, EC 2.7.2.8). Catalysed by acetylglutamate kinase: argB (BSS2_II0973).
Step 3: N-Acetyl-L-glutamate 5-phosphate => N-Acetyl-L-glutamate 5-semialdehyde. N-Acetyl-L-glutamate 5-semialdehyde + Orthophosphate + NADP+ <=> N-Acetyl-L-glutamate 5-phosphate + NADPH + H+ (R03443, EC 1.2.1.38). Catalysed by N-acetyl-gamma-glutamyl-phosphate reductase: argC (BSS2_I0770).
Step 4: N-Acetyl-L-glutamate 5-semialdehyde => N-Acetylornithine. N-Acetylornithine + 2-Oxoglutarate <=> N-Acetyl-L-glutamate 5-semialdehyde + L-Glutamate (R02283, EC 2.6.1.11). Catalysed by acetylornithine/N-succinyldiaminopimelate aminotransferase: argD (BSS2_I0297).
Step 5: N-Acetylornithine => L-Ornithine. N-Acetylornithine + L-Glutamate <=> L-Ornithine + N-Acetyl-L-glutamate (R02282, EC 2.3.1.35). Catalysed by glutamate N-acetyltransferase / amino-acid N-acetyltransferase: argJ.

[Leucine biosynthesis, 2-oxoisovalerate => 2-oxoisocaproate (module M00432, complete in this genome)]
Step 1: 3-Methyl-2-oxobutanoic acid + Acetyl-CoA => alpha-Isopropylmalate. alpha-Isopropylmalate + CoA <=> Acetyl-CoA + 3-Methyl-2-oxobutanoic acid + H2O (R01213, EC 2.3.3.13). Catalysed by 2-isopropylmalate synthase: BSS2_I0661, leuA (BSS2_I1519).
Step 2: alpha-Isopropylmalate => (2R,3S)-3-Isopropylmalate. alpha-Isopropylmalate <=> 2-Isopropylmaleate + H2O (R03968, EC 4.2.1.33). Catalysed by 3-isopropylmalate/(R)-2-methylmalate dehydratase large subunit: leuC (BSS2_I1843); 3-isopropylmalate/(R)-2-methylmalate dehydratase small subunit: leuD (BSS2_II0836). Then: (2R,3S)-3-Isopropylmalate <=> 2-Isopropylmaleate + H2O (R04001, EC 4.2.1.33). Catalysed by 3-isopropylmalate/(R)-2-methylmalate dehydratase large subunit: leuC; 3-isopropylmalate/(R)-2-methylmalate dehydratase small subunit: leuD.
Step 3: (2R,3S)-3-Isopropylmalate => 4-Methyl-2-oxopentanoate. (2R,3S)-3-Isopropylmalate + NAD+ <=> (2S)-2-Isopropyl-3-oxosuccinate + NADH + H+ (R04426, EC 1.1.1.85). Catalysed by 3-isopropylmalate dehydrogenase: leuB (BSS2_II0843). Then: 4-Methyl-2-oxopentanoate + CO2 <=> (2S)-2-Isopropyl-3-oxosuccinate (R01652). Non-enzymatic.

[Valine/isoleucine biosynthesis, pyruvate => valine / 2-oxobutanoate => isoleucine (module M00019, partly present)]
Step 1: Pyruvate => (S)-2-Acetolactate. (S)-2-Acetolactate + CO2 <=> 2 Pyruvate (R00226, EC 2.2.1.6). Catalysed by acetolactate synthase I/II/III large subunit: ilvB (BSS2_I1349), BSS2_II0896; acetolactate synthase I/III small subunit: ilvH (BSS2_I1348).
Step 2: (S)-2-Acetolactate <=> 3-Hydroxy-3-methyl-2-oxobutanoic acid (R05071, EC 1.1.1.86). Catalysed by ketol-acid reductoisomerase: ilvC (BSS2_I1340).
Step 3: 3-Hydroxy-3-methyl-2-oxobutanoic acid => (R)-2,3-Dihydroxy-3-methylbutanoate. (R)-2,3-Dihydroxy-3-methylbutanoate + NADP+ <=> 3-Hydroxy-3-methyl-2-oxobutanoic acid + NADPH + H+ (R04440, EC 1.1.1.86). Catalysed by ketol-acid reductoisomerase: ilvC.
  Alternative to steps 2-3: (S)-2-Acetolactate => (R)-2,3-Dihydroxy-3-methylbutanoate. (R)-2,3-Dihydroxy-3-methylbutanoate + NADP+ <=> (S)-2-Acetolactate + NADPH + H+ (R04439, EC 1.1.1.86). Catalysed by ketol-acid reductoisomerase: ilvC.
Step 4: (R)-2,3-Dihydroxy-3-methylbutanoate => 3-Methyl-2-oxobutanoic acid. (R)-2,3-Dihydroxy-3-methylbutanoate <=> 3-Methyl-2-oxobutanoic acid + H2O (R04441, EC 4.2.1.9). Catalysed by dihydroxy-acid dehydratase: ilvD (BSS2_I0097).
Step 5: 3-Methyl-2-oxobutanoic acid <=> L-Valine. Reaction R01214. No gene is listed for this step.
Step 6: New starting compound: 2-Oxobutanoate => (S)-2-Aceto-2-hydroxybutanoate. Pyruvate + 2-Oxobutanoate <=> (S)-2-Aceto-2-hydroxybutanoate + CO2 (R08648, EC 2.2.1.6). Catalysed by acetolactate synthase I/II/III large subunit: ilvB, BSS2_II0896; acetolactate synthase I/III small subunit: ilvH.
Step 7: (S)-2-Aceto-2-hydroxybutanoate <=> (R)-3-Hydroxy-3-methyl-2-oxopentanoate (R05069, EC 1.1.1.86). Catalysed by ketol-acid reductoisomerase: ilvC.
Step 8: (R)-3-Hydroxy-3-methyl-2-oxopentanoate => (R)-2,3-Dihydroxy-3-methylpentanoate. (R)-2,3-Dihydroxy-3-methylpentanoate + NADP+ <=> (R)-3-Hydroxy-3-methyl-2-oxopentanoate + NADPH + H+ (R05068, EC 1.1.1.86). Catalysed by ketol-acid reductoisomerase: ilvC.
Step 9: (R)-2,3-Dihydroxy-3-methylpentanoate => (S)-3-Methyl-2-oxopentanoic acid. (R)-2,3-Dihydroxy-3-methylpentanoate <=> (S)-3-Methyl-2-oxopentanoic acid + H2O (R05070, EC 4.2.1.9). Catalysed by dihydroxy-acid dehydratase: ilvD.
Step 10: (S)-3-Methyl-2-oxopentanoic acid <=> L-Isoleucine. Reaction R02199. No gene is listed for this step.

[Isoleucine biosynthesis, pyruvate => 2-oxobutanoate (module M00535, partly present)]
Step 1: Pyruvate => (R)-2-Methylmalate. Reaction R07399. No gene is listed for this step.
Step 2: (R)-2-Methylmalate => 2-Methylmaleate. (R)-2-Methylmalate <=> 2-Methylmaleate + H2O (R03896, EC 4.2.1.35). Catalysed by 3-isopropylmalate/(R)-2-methylmalate dehydratase large subunit: leuC; 3-isopropylmalate/(R)-2-methylmalate dehydratase small subunit: leuD.
Step 3: 2-Methylmaleate => D-erythro-3-Methylmalate. 2-Methylmaleate + H2O <=> D-erythro-3-Methylmalate (R03898, EC 4.2.1.35). Catalysed by 3-isopropylmalate/(R)-2-methylmalate dehydratase large subunit: leuC; 3-isopropylmalate/(R)-2-methylmalate dehydratase small subunit: leuD.
Step 4: D-erythro-3-Methylmalate => 2-Oxobutanoate. 2-Oxobutanoate + CO2 + NADH + H+ <=> D-erythro-3-Methylmalate + NAD+ (R00994, EC 1.1.1.85). Catalysed by 3-isopropylmalate dehydrogenase: leuB.

[Further reactions]
  L-Aspartate => 4-Phospho-L-aspartate. ATP + L-Aspartate <=> ADP + 4-Phospho-L-aspartate (R00480, EC 2.7.2.4). Catalysed by aspartate kinase: BSS2_I1810.
  4-Phospho-L-aspartate => L-Aspartate 4-semialdehyde. L-Aspartate 4-semialdehyde + Orthophosphate + NADP+ <=> 4-Phospho-L-aspartate + NADPH + H+ (R02291, EC 1.2.1.11). Catalysed by aspartate-semialdehyde dehydrogenase: asd (BSS2_II0840).
  Links 2-Oxoglutarate + L-Phenylalanine and L-Glutamate + Phenylpyruvate. L-Phenylalanine + 2-Oxoglutarate <=> Phenylpyruvate + L-Glutamate (R00694, EC 2.6.1.1). Catalysed by aspartate aminotransferase: aspC (BSS2_I1452).
  Links 2-Oxoglutarate + L-Tyrosine and L-Glutamate + 3-(4-Hydroxyphenyl)pyruvate. L-Tyrosine + 2-Oxoglutarate <=> 3-(4-Hydroxyphenyl)pyruvate + L-Glutamate (R00734, EC 2.6.1.1). Catalysed by aspartate aminotransferase: aspC.
  2-Oxoglutarate => Succinyl-CoA. 2-Oxoglutarate + CoA + NAD+ <=> Succinyl-CoA + CO2 + NADH + H+ (R08549, EC 1.2.1.105). Catalysed by 2-oxoglutarate dehydrogenase E1 component: sucA (BSS2_I1859); dihydrolipoyl dehydrogenase: lpdA-1 (BSS2_I1095), lpdA-2 (BSS2_I1854), lpdA-3 (BSS2_II0502); 2-oxoglutarate dehydrogenase E2 component (dihydrolipoamide succinyltransferase): sucB (BSS2_I1858).
  2-Oxoadipate => Glutaryl-CoA. 2-Oxoadipate + CoA + NAD+ <=> Glutaryl-CoA + CO2 + NADH + H+ (R01933, EC 1.2.1.-). Catalysed by dihydrolipoyl dehydrogenase: lpdA-1, lpdA-2, lpdA-3; 2-oxoglutarate dehydrogenase E2 component (dihydrolipoamide succinyltransferase): sucB.
  Pyruvate => Acetyl-CoA. Pyruvate + CoA + NAD+ <=> Acetyl-CoA + CO2 + NADH + H+ (R00209, EC 1.2.1.104). Catalysed by pyruvate dehydrogenase E1 component subunit alpha: pdhA (BSS2_I1098); pyruvate dehydrogenase E1 component subunit beta: pdhB (BSS2_I1097); dihydrolipoyl dehydrogenase: lpdA-1, lpdA-2, lpdA-3; pyruvate dehydrogenase E2 component (dihydrolipoyllysine-residue acetyltransferase): aceF (BSS2_I1096), BSS2_II0032.
  3-Methyl-2-oxobutanoic acid => 2-Methylpropanoyl-CoA. 3-Methyl-2-oxobutanoic acid + CoA + NAD+ <=> 2-Methylpropanoyl-CoA + CO2 + NADH + H+ (R01210, EC 1.2.1.25). Catalysed by 2-oxoisovalerate dehydrogenase E1 component subunit alpha: BSS2_II0499; 2-oxoisovalerate dehydrogenase E1 component subunit beta: BSS2_II0500; dihydrolipoyl dehydrogenase: lpdA-1, lpdA-2, lpdA-3; 2-oxoisovalerate dehydrogenase E2 component (dihydrolipoyl transacylase): BSS2_II0501; 2-oxoisovalerate dehydrogenase E1 component: BSS2_II0031.
  (S)-3-Methyl-2-oxopentanoic acid => (S)-2-Methylbutanoyl-CoA. (S)-3-Methyl-2-oxopentanoic acid + CoA + NAD+ <=> (S)-2-Methylbutanoyl-CoA + CO2 + NADH + H+ (R03171, EC 1.2.1.25). Catalysed by 2-oxoisovalerate dehydrogenase E1 component subunit alpha: BSS2_II0499; 2-oxoisovalerate dehydrogenase E1 component subunit beta: BSS2_II0500; dihydrolipoyl dehydrogenase: lpdA-1, lpdA-2, lpdA-3; 2-oxoisovalerate dehydrogenase E2 component (dihydrolipoyl transacylase): BSS2_II0501; 2-oxoisovalerate dehydrogenase E1 component: BSS2_II0031.
  Oxaloacetate <=> L-Aspartate. L-Aspartate + 2-Oxoglutarate <=> Oxaloacetate + L-Glutamate (R00355, EC 2.6.1.1). Catalysed by aspartate aminotransferase: aspC.
  alpha-Isopropylmalate => (2R,3S)-3-Isopropylmalate. (2R,3S)-3-Isopropylmalate <=> alpha-Isopropylmalate (R10170, EC 4.2.1.33). Catalysed by 3-isopropylmalate/(R)-2-methylmalate dehydratase large subunit: leuC; 3-isopropylmalate/(R)-2-methylmalate dehydratase small subunit: leuD.
  (2R,3S)-3-Isopropylmalate => 4-Methyl-2-oxopentanoate. (2R,3S)-3-Isopropylmalate + NAD+ <=> 4-Methyl-2-oxopentanoate + CO2 + NADH + H+ (R10052, EC 1.1.1.85). Catalysed by 3-isopropylmalate dehydrogenase: leuB.
  4-Methyl-2-oxopentanoate => 3-Methylbutanoyl-CoA. 4-Methyl-2-oxopentanoate + CoA + NAD+ <=> 3-Methylbutanoyl-CoA + CO2 + NADH + H+ (R01651, EC 1.2.1.25). Catalysed by 2-oxoisovalerate dehydrogenase E1 component subunit alpha: BSS2_II0499; 2-oxoisovalerate dehydrogenase E1 component subunit beta: BSS2_II0500; dihydrolipoyl dehydrogenase: lpdA-1, lpdA-2, lpdA-3; 2-oxoisovalerate dehydrogenase E2 component (dihydrolipoyl transacylase): BSS2_II0501; 2-oxoisovalerate dehydrogenase E1 component: BSS2_II0031.
  2-(2'-Methylthio)ethylmalic acid <=> 3-(2'-Methylthio)ethylmalic acid (R08620, EC 4.2.1.170). Catalysed by 3-isopropylmalate/(R)-2-methylmalate dehydratase large subunit: leuC.
  2-(3'-Methylthio)propylmalic acid <=> 3-(3'-Methylthio)propylmalic acid (R08624, EC 4.2.1.170). Catalysed by 3-isopropylmalate/(R)-2-methylmalate dehydratase large subunit: leuC.
  2-(4'-Methylthio)butylmalic acid <=> 3-(4'-Methylthio)butylmalic acid (R08628, EC 4.2.1.170). Catalysed by 3-isopropylmalate/(R)-2-methylmalate dehydratase large subunit: leuC.
  2-(5'-Methylthio)pentylmalic acid <=> 3-(5'-Methylthio)pentylmalic acid (R08634, EC 4.2.1.170). Catalysed by 3-isopropylmalate/(R)-2-methylmalate dehydratase large subunit: leuC.
  2-(6'-Methylthio)hexylmalic acid <=> 3-(6'-Methylthio)hexylmalic acid (R08641, EC 4.2.1.170). Catalysed by 3-isopropylmalate/(R)-2-methylmalate dehydratase large subunit: leuC.
  2-(7'-Methylthio)heptylmalic acid <=> 3-(7'-Methylthio)heptylmalic acid (R08645, EC 4.2.1.170). Catalysed by 3-isopropylmalate/(R)-2-methylmalate dehydratase large subunit: leuC.

[Modules complete in this genome]
  Ornithine biosynthesis, glutamate => ornithine (M00028)
  Citrate cycle, first carbon oxidation, oxaloacetate => 2-oxoglutarate (M00010)
  Citrate cycle, second carbon oxidation, 2-oxoglutarate => oxaloacetate (M00011)
  Leucine biosynthesis, 2-oxoisovalerate => 2-oxoisocaproate (M00432)
  Pyruvate oxidation, pyruvate => acetyl-CoA (M00307)
